# Vancomycin resistance - Listeria monocytogenes FSL R2-561
KEGG pathway lmg01502
Organism: Listeria monocytogenes FSL R2-561 (Prokaryotes > Bacteria > Bacilli > Listeria)
The steps and any description are KEGG's general ones. This genome's genes are matched to them by orthology.
Class: Human Diseases > Drug resistance: antimicrobial

## Interactions and regulation (reference wiring, genes placed by orthology)
  Key: -> activation, -| inhibition, => induced expression, =| repressed expression, --- binding, -+- dissociation, ..> indirect effect, -/- lost interaction, ... state change.
  Vancomycin is linked to LMKG_01861 [vanSB] (relation type not given)
  LMKG_01861 [vanSB] -> LMKG_01862 [vanRB] (phosphorylation)
  LMKG_01862 [vanRB] => LMKG_00482 [vanY]

## Genes
  LMKG_01861: HAMP domain-containing protein [K18345; EC 2.7.13.3]
  LMKG_01862: alkaline phosphatase synthesis transcriptional regulatory protein PhoP [K18344]
  LMKG_02440: D-alanyl-alanine synthetase A [K01921; EC 6.3.2.4]
  LMKG_02406: alanine racemase [K01775; EC 5.1.1.1]
  LMKG_02439: UDP-N-acetylmuramoyl-tripeptide-D-alanyl-D-alanine ligase [K01929; EC 6.3.2.10]
  LMKG_00287: phospho-N-acetylmuramoyl-pentapeptide-transferase [K01000; EC 2.7.8.13]
  LMKG_00289: N-acetylglucosaminyl transferase [K02563; EC 2.4.1.227]
  LMKG_00482: D-alanyl-D-alanine carboxypeptidase [K07260; EC 3.4.17.14]
